Phosphate and sulfur in an organism or community that the file does not name
Subsystem of SRR9220159.asm1 (Gibbons-Lab/2021_microbiome_course_data), a genome-scale metabolic model of an organism or community that the file does not name. It holds 8 reactions and 3 genes.
The model file names no subsystems; reactions are grouped by the subsystem or pathway that their identifiers have in BiGG, VMH, KEGG or MetaCyc, so a group may be only a fragment of its pathway.

1. FMN dependent monooxygenase  ethanesulfonate (FDMO1)
   Ethanesulfonate + Flavin mononucleotide reduced C17H21N4O9P + O2 => Acetaldehyde + FMN C17H19N4O9P + H2O + H+ + Sulfite  (cytosol)
   Genes: k141_41_42
   MetaNetX MNXR99486

2. Sulfite reductase  NADPH2 (SULR_1), EC 1.8.1.2
   3 H2O + Hydrogen sulfide + 3 NADP+ <=> 5 H+ + 3 NADPH + Sulfite  (cytosol)
   Genes: k141_215_88 or k141_215_89
   Rhea 13801, 13802; KEGG R00858; MetaNetX MNXR104650

3. FMN dependent monooxygenase  butanesulfonate (FDMO2_1)
   Butanesulfonate + Flavin mononucleotide reduced C17H21N4O9P + O2 => Butanal + FMN C17H19N4O9P + H2O + H+ + Sulfite  (cytosol)
   Genes: k141_41_42
   MetaNetX MNXR99488

4. FMN dependent monooxygenase  hexanesulfonate (FDMO3_1)
   Flavin mononucleotide reduced C17H21N4O9P + Hexanesulfonate + O2 => FMN C17H19N4O9P + H2O + H+ + Hexanal + Sulfite  (cytosol)
   Genes: k141_41_42
   MetaNetX MNXR99490

5. FMN dependent monooxygenase  taurine (FDMO4_1)
   Flavin mononucleotide reduced C17H21N4O9P + O2 + Taurine => Aminoacetaldehyde C2H5NO + FMN C17H19N4O9P + H2O + H+ + Sulfite  (cytosol)
   Genes: k141_41_42
   MetaNetX MNXR99492

6. FMN dependent monooxygenase  sulfoacetate (FDMO5_1)
   Flavin mononucleotide reduced C17H21N4O9P + O2 + Sulfoacetate => FMN C17H19N4O9P + Glyoxylate + H2O + H+ + Sulfite  (cytosol)
   Genes: k141_41_42
   MetaNetX MNXR99494

7. FMN dependent monooxygenase  isethionate (FDMO6_1)
   Flavin mononucleotide reduced C17H21N4O9P + Isethionate + O2 => FMN C17H19N4O9P + Glycolaldehyde + H2O + H+ + Sulfite  (cytosol)
   Genes: k141_41_42
   MetaNetX MNXR99496

8. FmnRD dependent monooxygenase  methanesulfonate (FDMO_1)
   Flavin mononucleotide reduced C17H21N4O9P + Methanesulfonate + O2 => Formaldehyde + FMN C17H19N4O9P + H2O + H+ + Sulfite  (cytosol)
   Genes: k141_41_42
   MetaNetX MNXR99497

Genes: k141_41_42, k141_215_88, k141_215_89